Bifidobacterium longum infantis ATCC 15697 (SysBioengLab/iLR578): Purine synthesis
Organism: Bifidobacterium longum subsp. infantis
12 reactions and 10 genes.

1. adenylsuccinate lyase, EC 4.3.2.2
   N6-(1,2-Dicarboxyethyl)-AMP <=> AMP + Fumarate  (cytoplasm)
   Genes: Blon_0681

2. adenylosuccinate lyase, EC 4.3.2.2
   (S)-2-[5-Amino-1-(5-phospho-D-ribosyl)imidazole-4-carboxamido]succinate <=> 5-Amino-1-(5-Phospho-D-ribosyl)imidazole-4-carboxamide + Fumarate  (cytoplasm)
   Genes: Blon_0681

3. Phosphoribosylaminoimidazolecarboxamide Formyltransferase, EC 2.1.2.3
   10-Formyltetrahydrofolate + 5-Amino-1-(5-Phospho-D-ribosyl)imidazole-4-carboxamide <=> 5-Formamido-1-(5-phospho-D-ribosyl)imidazole-4-carboxamide + 5,6,7,8-Tetrahydrofolate  (cytoplasm)
   Genes: Blon_1164

4. IMP Cyclohydrolase, EC 2.1.2.3, 3.5.4.10
   H2O + IMP <=> 5-Formamido-1-(5-phospho-D-ribosyl)imidazole-4-carboxamide  (cytoplasm)
   Genes: Blon_1164

5. Glutamine Phosphoribosyldiphosphate Amidotransferase, EC 2.4.2.14
   L-glutamine + H2O + 5-Phospho-alpha-D-ribose 1-diphosphate => L-glutamate(1-) + Diphosphate + 5-Phospho-beta-D-ribosylamine  (cytoplasm)
   Genes: Blon_1958

6. phosphoribosylglycinamide synthetase, EC 6.3.4.13
   ATP + Glycine + 5-Phospho-beta-D-ribosylamine => ADP + N1-(5-Phospho-D-ribosyl)glycinamide + H+ + phosphate  (cytoplasm)
   Genes: Blon_1960

7. phosphoribosylglycinamide formyltransferase, irreversible, EC 2.1.2.2
   10-Formyltetrahydrofolate + N1-(5-Phospho-D-ribosyl)glycinamide => N2-Formyl-N1-(5-phospho-D-ribosyl)glycinamide + H+ + 5,6,7,8-Tetrahydrofolate  (cytoplasm)
   Genes: Blon_1938

8. Phosphoribosylformylglycinamidine Synthase, EC 6.3.5.3
   ATP + N2-Formyl-N1-(5-phospho-D-ribosyl)glycinamide + L-glutamine + H2O => ADP + 2-(Formamido)-N1-(5-phospho-D-ribosyl)acetamidine + L-glutamate(1-) + H+ + phosphate  (cytoplasm)
   Genes: Blon_1941

9. phosphoribosylaminoimidazole synthase, EC 6.3.3.1
   ATP + 2-(Formamido)-N1-(5-phospho-D-ribosyl)acetamidine => ADP + 5-amino-1-(5-phospho-D-ribosyl)imidazole + 2 H+ + phosphate  (cytoplasm)
   Genes: Blon_1959

10. Phosphoribosylaminoimidazole carboxylase, EC 4.1.1.21
   5-amino-1-(5-phospho-D-ribosyl)imidazole + ATP + Bicarbonate => 5-amino-1-(5-phospho-D-ribosyl)imidazole-4-carboxylate + ADP + H+ + phosphate  (cytoplasm)
   Genes: Blon_1980 and Blon_1981

11. phosphoribosylaminoimidazolesuccinocarboxamide synthase, EC 6.3.2.6
   5-amino-1-(5-phospho-D-ribosyl)imidazole-4-carboxylate + L-aspartate(1-) + ATP => (S)-2-[5-Amino-1-(5-phospho-D-ribosyl)imidazole-4-carboxamido]succinate + ADP + H+ + phosphate  (cytoplasm)
   Genes: Blon_1940

12. GAR transformylase-T, EC 2.1.2.-
   ATP + Formate + N1-(5-Phospho-D-ribosyl)glycinamide => ADP + N2-Formyl-N1-(5-phospho-D-ribosyl)glycinamide + H+ + phosphate  (cytoplasm)
   Genes: Blon_1938

Genes: Blon_0681, Blon_1164, Blon_1980, Blon_1981, Blon_1938, Blon_1958, Blon_1960, Blon_1959, Blon_1940, Blon_1941